# Ubiquinone and other terpenoid-quinone biosynthesis - Microbacterium sp. PAMC 28756
KEGG pathway mip00130
Organism: Microbacterium sp. PAMC 28756 (Prokaryotes > Bacteria > Actinomycetota > Microbacterium)
The steps and any description are KEGG's general ones. This genome's genes are matched to them by orthology.
Class: Metabolism > Metabolism of cofactors and vitamins

Ubiquinone (UQ), also called coenzyme Q, and plastoquinone (PQ) are electron carriers in oxidative phosphorylation and photosynthesis, respectively. The quinoid nucleus of ubiquinone is derived from the shikimate pathway; 4-hydroxybenzoate is directly formed from chorismate in bacteria, while it can be formed from either chorismate or tyrosine in yeast. The following biosynthesis of terpenoid moiety involves reactions of prenylation, decarboxylation, and three hydroxylations alternating with three methylations. The order of these reactions are somewhat different between bacteria and yeast. Phylloquinone (vitamin K1), menaquinone (vitamin K2), and tocopherol (vitamin E) are fat-soluble vitamins. Phylloquinone is a compound present in all photosynthetic plants serving as a cofactor for photosystem I-mediated electron transport. Menaquinone is an obligatory component of the electron-transfer pathway in bacteria.

Menaquinone biosynthesis, chorismate (+ polyprenyl-PP) => menaquinol (module M00116, partly present):
1. Chorismate <=> Isochorismate (R01717, EC 5.4.4.2). Catalysed by menaquinone-specific isochorismate synthase: AXH82_03105.
2. Isochorismate => 2-Succinyl-5-enolpyruvyl-6-hydroxy-3-cyclohexene-1-carboxylate. Isochorismate + 2-Oxoglutarate <=> 2-Succinyl-5-enolpyruvyl-6-hydroxy-3-cyclohexene-1-carboxylate + CO2 (R08165, EC 2.2.1.9). Catalysed by 2-succinyl-5-enolpyruvyl-6-hydroxy-3-cyclohexene-1-carboxylate synthase: AXH82_03115.
3. 2-Succinyl-5-enolpyruvyl-6-hydroxy-3-cyclohexene-1-carboxylate => (1R,6R)-6-Hydroxy-2-succinylcyclohexa-2,4-diene-1-carboxylate. Reaction R08166. No gene is listed for this step.
4. (1R,6R)-6-Hydroxy-2-succinylcyclohexa-2,4-diene-1-carboxylate => 2-Succinylbenzoate. 2-Succinylbenzoate + H2O <=> (1R,6R)-6-Hydroxy-2-succinylcyclohexa-2,4-diene-1-carboxylate (R04031, EC 4.2.1.113). Catalysed by o-succinylbenzoate synthase: AXH82_10185, AXH82_16305.
5. 2-Succinylbenzoate => 2-Succinylbenzoyl-CoA. ATP + 2-Succinylbenzoate + CoA <=> AMP + Diphosphate + 2-Succinylbenzoyl-CoA (R04030, EC 6.2.1.26). Catalysed by o-succinylbenzoate---CoA ligase: AXH82_10205.
6. 2-Succinylbenzoyl-CoA <=> 1,4-Dihydroxy-2-naphthoyl-CoA. 2-Succinylbenzoyl-CoA <=> 1,4-Dihydroxy-2-naphthoyl-CoA + H2O (R07263, EC 4.1.3.36). Catalysed by naphthoate synthase: AXH82_10200.
7. 1,4-Dihydroxy-2-naphthoyl-CoA => 1,4-Dihydroxy-2-naphthoate. Reaction R07262. No gene is listed for this step.
8. 1,4-Dihydroxy-2-naphthoate + all-trans-Polyprenyl diphosphate => Demethylmenaquinol. all-trans-Polyprenyl diphosphate + 1,4-Dihydroxy-2-naphthoate <=> Demethylmenaquinol + Diphosphate + CO2 (R10757, EC 2.5.1.74). Catalysed by 1,4-dihydroxy-2-naphthoate polyprenyltransferase: AXH82_03170.
9. Demethylmenaquinol => Menaquinol. Demethylmenaquinol + S-Adenosyl-L-methionine <=> Menaquinol + S-Adenosyl-L-homocysteine (R09736, EC 2.1.1.163). Catalysed by demethylmenaquinone methyltransferase / 2-methoxy-6-polyprenyl-1,4-benzoquinol methylase: AXH82_03095.

Further reactions:
2-Methoxy-6-all-trans-polyprenyl-1,4-benzoquinol => 5-Methoxy-2-methyl-3-(all-trans-polyprenyl)benzene-1,4-diol. S-Adenosyl-L-methionine + 2-Methoxy-6-all-trans-polyprenyl-1,4-benzoquinol <=> S-Adenosyl-L-homocysteine + 5-Methoxy-2-methyl-3-(all-trans-polyprenyl)benzene-1,4-diol (R09737, EC 2.1.1.201). Catalysed by demethylmenaquinone methyltransferase / 2-methoxy-6-polyprenyl-1,4-benzoquinol methylase: AXH82_03095.
Phylloquinone => Phylloquinol. Phylloquinone + NADH + H+ <=> Phylloquinol + NAD+ (R03816, EC 1.6.5.2). Catalysed by NAD(P)H dehydrogenase (quinone): AXH82_10435.
Menaquinone => Menaquinol. Menaquinone + H+ + NADH <=> Menaquinol + NAD+ (R02964, EC 1.6.5.2). Catalysed by NAD(P)H dehydrogenase (quinone): AXH82_10435.
2-Polyprenyl-6-methoxy-1,4-benzoquinone + S-Adenosyl-L-methionine <=> 2-Polyprenyl-3-methyl-6-methoxy-1,4-benzoquinone + S-Adenosyl-L-homocysteine (R08774). Catalysed by demethylmenaquinone methyltransferase / 2-methoxy-6-polyprenyl-1,4-benzoquinol methylase: AXH82_03095.

Compounds on the reference map, across all species:
L-Tyrosine; 4-Hydroxybenzoate; p-Coumaroyl-CoA; Chorismate; Geranyl diphosphate; Geranylgeranyl diphosphate; Ubiquinol; trans-Cinnamate; Homogentisate; 4-Coumarate; Menaquinone; Isochorismate; 3-(4-Hydroxyphenyl)pyruvate; Phylloquinone; alpha-Tocopherol; gamma-Tocopherol; 2-Succinylbenzoate; 4-Hydroxybenzoyl-CoA; 2-Succinylbenzoyl-CoA; Phylloquinol; 1,4-Dihydroxy-2-naphthoate; (R)-3-(4-Hydroxyphenyl)lactate; 4-(beta-D-Glucosyloxy)benzoate; all-trans-Nonaprenyl diphosphate; Phytyl diphosphate; 2-Polyprenylphenol; (1R,6R)-6-Hydroxy-2-succinylcyclohexa-2,4-diene-1-carboxylate; Menaquinol; all-trans-Polyprenyl diphosphate; 4-Hydroxy-3-polyprenylbenzoate; Vitamin K1 epoxide; Spirodilactone; Geranylhydroquinone; 2-Phytyl-1,4-naphthoquinone; delta-Tocopherol; beta-Tocopherol; alpha-Tocotrienol; beta-Tocotrienol; gamma-Tocotrienol; delta-Tocotrienol; 1,4-Dihydroxy-2-naphthoyl-CoA; 2-Methyl-6-phytylquinol; 2,3-Dimethyl-5-phytylquinol; 2-Succinyl-5-enolpyruvyl-6-hydroxy-3-cyclohexene-1-carboxylate; Plastoquinol-9; Futalosine; Dehypoxanthine futalosine; Cyclic dehypoxanthine futalosine; 1,4-Dihydroxy-6-naphthoate; Shikonin; 2-Polyprenyl-6-hydroxyphenol; 2-Polyprenyl-6-methoxyphenol; 3,4-Dihydroxy-5-polyprenylbenzoate; 3-Methoxy-4-hydroxy-5-polyprenylbenzoate; 2-Methyl-6-solanyl-1,4-benzoquinol; Geranyl-hydroxybenzoate; 3''-Hydroxy-geranylhydroquinone; Deoxyshikonin; Dihydroechinofuran; Dihydroshikonofuran; Demethylmenaquinol; 2-Methoxy-6-all-trans-polyprenyl-1,4-benzoquinol; 5-Methoxy-2-methyl-3-(all-trans-polyprenyl)benzene-1,4-diol; 2,3-Epoxymenaquinone; 6-Geranylgeranyl-2-methylbenzene-1,4-diol; 6-Geranylgeranyl-2,3-dimethylbenzene-1,4-diol; 3-[(1-Carboxyvinyl)oxy]benzoate; 6-Amino-6-deoxyfutalosine; Demethylphylloquinol; 3-Demethylubiquinol; 2-Carboxy-1,4-naphthoquinone

Related pathways:
Oxidative phosphorylation; Phenylalanine, tyrosine and tryptophan biosynthesis; Terpenoid backbone biosynthesis
